AGORA2 Peptoniphilus nov ERR2221395: Starch and sucrose metabolism
Organism: Peptoniphilus nov ERR2221395
6 reactions and 3 genes.
Reactions are grouped by the subsystem they have in other AGORA2 strains.

reaction | equation | compartment | EC | gene rule | PMID
Amylomaltase (maltotriose) | Maltose + maltotriose => D-glucose + Maltotetraose | cytoplasm | 2.4.1.25 | ERR2221395.contigs.RAST.CDS.449 | -
Amylomaltase (maltotetraose) | Maltose + Maltotetraose => D-glucose + maltopentaose | cytoplasm | 2.4.1.25 | ERR2221395.contigs.RAST.CDS.449 | -
Amylomaltase (maltopentaose) | Maltose + maltopentaose => D-glucose + Maltohexaose | cytoplasm | 2.4.1.25 | ERR2221395.contigs.RAST.CDS.449 | -
Amylomaltase (maltohexaose) | Maltose + Maltohexaose => D-glucose + maltoheptaose | cytoplasm | 2.4.1.25 | ERR2221395.contigs.RAST.CDS.449 | -
glycogen synthase (ADPGlc) | ADP alpha-D-glucoside(2-) => ADP + Glycogen + H+ | cytoplasm | 2.4.1.21 | ERR2221395.contigs.RAST.CDS.867 | -
glycogen phosphorylase | Glycogen + phosphate => D-Glucose 1-phosphate | cytoplasm | - | ERR2221395.contigs.RAST.CDS.448 | -

Genes: ERR2221395.contigs.RAST.CDS.449, ERR2221395.contigs.RAST.CDS.448, ERR2221395.contigs.RAST.CDS.867